Arginine and proline metabolism - Porphyrobacter sp. YT40
KEGG pathway pot00330
Organism: Porphyrobacter sp. YT40 (Prokaryotes > Bacteria > Alphaproteobacteria > Porphyrobacter)
The steps and any description are KEGG's general ones. This genome's genes are matched to them by orthology.
Class: Metabolism > Amino acid metabolism

## Proline biosynthesis, glutamate => proline (module M00015, complete in this genome)
Step 1: L-Glutamate => L-Glutamyl 5-phosphate. ATP + L-Glutamate <=> ADP + L-Glutamyl 5-phosphate (R00239, EC 2.7.2.11). Catalysed by glutamate 5-kinase: E2E27_15485.
Step 2: L-Glutamyl 5-phosphate => L-Glutamate 5-semialdehyde. L-Glutamate 5-semialdehyde + Orthophosphate + NADP+ <=> L-Glutamyl 5-phosphate + NADPH + H+ (R03313, EC 1.2.1.41). Catalysed by glutamate-5-semialdehyde dehydrogenase: E2E27_03445.
Step 3: L-Glutamate 5-semialdehyde <=> (S)-1-Pyrroline-5-carboxylate. L-Glutamate 5-semialdehyde <=> (S)-1-Pyrroline-5-carboxylate + H2O (R03314). Non-enzymatic.
Step 4: (S)-1-Pyrroline-5-carboxylate <=> L-Proline. L-Proline + NADP+ <=> (S)-1-Pyrroline-5-carboxylate + NADPH + H+ (R01251, EC 1.5.1.2). Catalysed by pyrroline-5-carboxylate reductase: E2E27_15515.

## Proline degradation, proline => glutamate (module M00970, complete in this genome)
Step 1: L-Proline => (S)-1-Pyrroline-5-carboxylate. L-Proline + Quinone <=> (S)-1-Pyrroline-5-carboxylate + Hydroquinone (R01253, EC 1.5.5.2). Catalysed by RHH-type transcriptional regulator, proline utilization regulon repressor / proline dehydrogenase / delta 1-pyrroline-5-carboxylate dehydrogenase: putA (E2E27_05380).
Step 2: (S)-1-Pyrroline-5-carboxylate <=> L-Glutamate 5-semialdehyde. L-Glutamate 5-semialdehyde <=> (S)-1-Pyrroline-5-carboxylate + H2O (R03314). Non-enzymatic.
Step 3: L-Glutamate 5-semialdehyde => L-Glutamate. L-Glutamate 5-semialdehyde + NADP+ + H2O <=> L-Glutamate + NADPH + H+ (R13148, EC 1.2.1.88). Catalysed by RHH-type transcriptional regulator, proline utilization regulon repressor / proline dehydrogenase / delta 1-pyrroline-5-carboxylate dehydrogenase: putA.

## Arginine succinyltransferase pathway, arginine => glutamate (module M00879, partly present)
Step 1: L-Arginine => N2-Succinyl-L-arginine. Succinyl-CoA + L-Arginine <=> CoA + N2-Succinyl-L-arginine (R00832, EC 2.3.1.109). Catalysed by arginine N-succinyltransferase: E2E27_04560, E2E27_08645.
Step 2: N2-Succinyl-L-arginine => N2-Succinyl-L-ornithine. N2-Succinyl-L-arginine + 2 H2O <=> N2-Succinyl-L-ornithine + CO2 + 2 Ammonia (R04189, EC 3.5.3.23). Catalysed by succinylarginine dihydrolase: E2E27_04565, E2E27_08640.
Step 3: N2-Succinyl-L-ornithine => N-Succinyl-L-glutamate 5-semialdehyde. Reaction R04217. No gene is listed for this step.
Step 4: N-Succinyl-L-glutamate 5-semialdehyde => N-Succinyl-L-glutamate. N-Succinyl-L-glutamate 5-semialdehyde + NAD+ + H2O <=> N-Succinyl-L-glutamate + NADH + H+ (R05049, EC 1.2.1.71). Catalysed by succinylglutamic semialdehyde dehydrogenase: astD (E2E27_04570), astD (E2E27_14385).
Step 5: N-Succinyl-L-glutamate => L-Glutamate. Reaction R00411. No gene is listed for this step.

## Further reactions
- (S)-1-Pyrroline-5-carboxylate <=> L-Proline. L-Proline + NAD+ <=> (S)-1-Pyrroline-5-carboxylate + NADH + H+ (R01248, EC 1.5.1.2). Catalysed by pyrroline-5-carboxylate reductase: E2E27_15515.
- L-Ornithine => Putrescine. L-Ornithine <=> Putrescine + CO2 (R00670, EC 4.1.1.17). Catalysed by ornithine decarboxylase: E2E27_13355.
- 4-Guanidinobutanamide => 4-Guanidinobutanoate. 4-Guanidinobutanamide + H2O <=> 4-Guanidinobutanoate + Ammonia (R03180, EC 3.5.1.4). Catalysed by amidase: E2E27_06850, E2E27_09645.
- Agmatine => N-Carbamoylputrescine. Agmatine + H2O <=> N-Carbamoylputrescine + Ammonia (R01416, EC 3.5.3.12). Catalysed by agmatine deiminase: E2E27_02950.
- N-Carbamoylputrescine => Putrescine. N-Carbamoylputrescine + H2O <=> Putrescine + CO2 + Ammonia (R01152, EC 3.5.1.53). Catalysed by N-carbamoylputrescine amidase: aguB (E2E27_01345).
- Agmatine => N1-[(S)-3-amino-3-carboxypropyl]agmatine. N1-[(S)-3-amino-3-carboxypropyl]agmatine + NADP+ + H2O <=> Agmatine + L-Aspartate 4-semialdehyde + NADPH + H+ (R13291, EC 1.5.1.55). Catalysed by carboxyaminopropylagmatine dehydrogenase: E2E27_13380.
- N1-[(S)-3-amino-3-carboxypropyl]agmatine => N1-(3-Aminopropyl)agmatine. N1-[(S)-3-amino-3-carboxypropyl]agmatine <=> N1-(3-Aminopropyl)agmatine + CO2 (R13284, EC 4.1.1.127). Catalysed by carboxyaminopropylagmatine decarboxylase: E2E27_13370.
- N-Methylhydantoin <=> N-Carbamoylsarcosine. ATP + N-Methylhydantoin + 2 H2O <=> ADP + Orthophosphate + N-Carbamoylsarcosine (R03187, EC 3.5.2.14). Catalysed by N-methylhydantoinase A: E2E27_08235; N-methylhydantoinase B: E2E27_08230.
- L-Glutamate 5-semialdehyde => L-Glutamate. L-Glutamate 5-semialdehyde + NAD+ + H2O <=> L-Glutamate + NADH + H+ (R00245, EC 1.2.1.88). Catalysed by RHH-type transcriptional regulator, proline utilization regulon repressor / proline dehydrogenase / delta 1-pyrroline-5-carboxylate dehydrogenase: putA.
- (S)-1-Pyrroline-5-carboxylate => L-Glutamate. (S)-1-Pyrroline-5-carboxylate + NAD+ + 2 H2O <=> L-Glutamate + NADH + H+ (R00707, EC 1.2.1.88). Catalysed by RHH-type transcriptional regulator, proline utilization regulon repressor / proline dehydrogenase / delta 1-pyrroline-5-carboxylate dehydrogenase: putA.
- L-Proline => Hydroxyproline. L-Proline + 2-Oxoglutarate + Oxygen <=> Hydroxyproline + Succinate + CO2 (R01252, EC 1.14.11.2). Catalysed by prolyl 4-hydroxylase: E2E27_13700, E2E27_14275.
- L-1-Pyrroline-3-hydroxy-5-carboxylate => Hydroxyproline. Hydroxyproline + NAD+ <=> L-1-Pyrroline-3-hydroxy-5-carboxylate + NADH + H+ (R03291, EC 1.5.1.2). Catalysed by pyrroline-5-carboxylate reductase: E2E27_15515.
- L-1-Pyrroline-3-hydroxy-5-carboxylate => Hydroxyproline. Hydroxyproline + NADP+ <=> L-1-Pyrroline-3-hydroxy-5-carboxylate + NADPH + H+ (R03293, EC 1.5.1.2). Catalysed by pyrroline-5-carboxylate reductase: E2E27_15515.
- L-4-Hydroxyglutamate semialdehyde => L-erythro-4-Hydroxyglutamate. L-erythro-4-Hydroxyglutamate + NADH + H+ <=> L-4-Hydroxyglutamate semialdehyde + NAD+ + H2O (R05051, EC 1.2.1.88). Catalysed by RHH-type transcriptional regulator, proline utilization regulon repressor / proline dehydrogenase / delta 1-pyrroline-5-carboxylate dehydrogenase: putA.
- L-1-Pyrroline-3-hydroxy-5-carboxylate => L-erythro-4-Hydroxyglutamate. L-1-Pyrroline-3-hydroxy-5-carboxylate + NAD+ + 2 H2O <=> L-erythro-4-Hydroxyglutamate + NADH + H+ (R04444, EC 1.2.1.88). Catalysed by RHH-type transcriptional regulator, proline utilization regulon repressor / proline dehydrogenase / delta 1-pyrroline-5-carboxylate dehydrogenase: putA.
- L-1-Pyrroline-3-hydroxy-5-carboxylate => L-erythro-4-Hydroxyglutamate. L-1-Pyrroline-3-hydroxy-5-carboxylate + NADP+ + 2 H2O <=> L-erythro-4-Hydroxyglutamate + NADPH + H+ (R04445, EC 1.2.1.88). Catalysed by RHH-type transcriptional regulator, proline utilization regulon repressor / proline dehydrogenase / delta 1-pyrroline-5-carboxylate dehydrogenase: putA.
- Peptide => L-Proline. Peptide + H2O <=> L-Proline + Peptide (R00135, EC 3.4.11.5). Catalysed by proline iminopeptidase: E2E27_10080.

## Modules complete in this genome
- Proline biosynthesis, glutamate => proline (M00015)
- Proline degradation, proline => glutamate (M00970)
